Glycerophospholipid metabolism in Acaryochloris marina (strain MBIC 11017)
Subsystem of Path2Models BMID000000140669, a genome-scale metabolic model of Acaryochloris marina (strain MBIC 11017). It holds 16 reactions and 28 genes.
The model assigns no subsystems; reactions are grouped by the KEGG pathway of their KEGG reaction, so a group may be only a fragment of its pathway. Arrows are two-way because the pipeline did not curate directions.

reaction | equation | compartment | EC | gene rule | PMID
sn-Glycero-3-phosphoethanolamine glycerophosphohydrolase | H2O + sn-glycero-3-phosphoethanolamine zwitterion ⇌ H(+) + ethanolamine + sn-glycerol 3-phosphate(2-) | intracellular | 3.1.4.2, 3.1.4.46 | AM1_1261 or AM1_3076 or AM1_5402 | -
acyl-CoA:sn-glycerol-3-phosphate 1-O-acyltransferase | CoA + 1-acyl-sn-glycerol 3-phosphate ⇌ acyl-CoA + sn-glycerol 3-phosphate(2-) | intracellular | 2.3.1.15 | AM1_0652 or AM1_4240 or MetaCyc_GCZJ_645_MONOMER | -
acyl-CoA:1-acyl-sn-glycerol-3-phosphate 2-O-acyltransferase | a 1,2-diacylglycerol-3-phosphate + CoA ⇌ 1-acyl-sn-glycerol 3-phosphate + acyl-CoA | intracellular | 2.3.1.51 | AM1_3515 or MetaCyc_GCZJ_3502_MONOMER | -
sn-Glycerol-3-phosphate:NAD+ 2-oxidoreductase | H(+) + NADH(2-) + glycerone phosphate ⇌ sn-glycerol 3-phosphate(2-) + NAD(+) | intracellular | 1.1.1.261, 1.1.1.8, 1.1.1.94 | AM1_4768 or MetaCyc_GCZJ_2691_MONOMER or MetaCyc_GCZJ_4754_MONOMER | -
sn-Glycerol-3-phosphate:NADP+ 2-oxidoreductase | H(+) + NADPH + glycerone phosphate ⇌ NADP(+) + sn-glycerol 3-phosphate(2-) | intracellular | 1.1.1.261, 1.1.1.94 | AM1_4768 or MetaCyc_GCZJ_2691_MONOMER or MetaCyc_GCZJ_4754_MONOMER or MetaCyc_GCZJ_4755_MONOMER | -
sn-Glycerol-3-phosphate:(acceptor) 2-oxidoreductase | H(+) + sn-glycerol 3-phosphate(2-) + FAD ⇌ H(+) + FADH2 + glycerone phosphate | intracellular | 1.1.5.3, 1.1.99.5 | AM1_2702 or AM1_4767 | -
sn-Glycero-3-phosphocholine glycerophosphohydrolase | H2O + L-alpha-glycerophosphocholine ⇌ H(+) + sn-glycerol 3-phosphate(2-) + choline | intracellular | 3.1.4.2, 3.1.4.46 | AM1_1261 or AM1_3076 or AM1_5402 | -
CDP-diacylglycerol:sn-glycerol-3-phosphate 3-phosphatidyltransferase | H(+) + CMP + 3-(3-sn-phosphatidyl)-sn-glycerol 1-phosphate ⇌ a CDP-diacylglycerol + sn-glycerol 3-phosphate(2-) | intracellular | 2.7.8.5 | AM1_0529 or AM1_1697 or AM1_4875 or MetaCyc_GCZJ_523_MONOMER or MetaCyc_GCZJ_4862_MONOMER | -
CTP:phosphatidate cytidyltransferase | H(+) + diphosphate(3-) + a CDP-diacylglycerol ⇌ H(+) + a 1,2-diacylglycerol-3-phosphate + CTP(3-) | intracellular | 2.7.7.41 | AM1_1155 or MetaCyc_GCZJ_1145_MONOMER or MetaCyc_GCZJ_4278_MONOMER or MetaCyc_GCZJ_4488_MONOMER | -
ATP:1,2-diacylglycerol 3-phosphotransferase | H(+) + a 1,2-diacylglycerol-3-phosphate + ADP ⇌ ATP + 1,2-diacyl-sn-glycerol | intracellular | 2.7.1.107 | AM1_1431 or MetaCyc_GCZJ_1421_MONOMER | -
1,2-diacyl-sn-glycerol 3-phosphate phosphohydrolase | 1,2-diacyl-sn-glycerol + phosphate ⇌ a 1,2-diacylglycerol-3-phosphate + H2O | intracellular | 3.1.3.4, 3.1.3.81 | AM1_1431 | -
CTP:1,2-diacyl-sn-glycerol 3-phosphotransferase | H(+) + a 1,2-diacylglycerol-3-phosphate + CDP ⇌ 1,2-diacyl-sn-glycerol + CTP(3-) | intracellular | 2.7.1.174 | AM1_1431 | -
CDP-diacylglycerol:phosphatidylglycerol 3-phosphatidyltransferase | H(+) + CMP + a cardiolipin ⇌ a CDP-diacylglycerol + sn-glycerol 3-phosphate(2-) | intracellular | 2.7.8.-, 2.7.8.5 | AM1_D0245 or MetaCyc_GCZJ_7827_MONOMER | -
R07390 | alditol + a cardiolipin ⇌ 2 sn-glycerol 3-phosphate(2-) | intracellular | 2.7.8.- | AM1_D0245 or MetaCyc_GCZJ_7827_MONOMER | -
Phosphatidylglycerophosphate phosphohydrolase | H2O + 3-(3-sn-phosphatidyl)-sn-glycerol 1-phosphate ⇌ sn-glycerol 3-phosphate(2-) + phosphate | intracellular | 3.1.3.27 | - | -
R02744 | H2O + 2-acylglycerophosphocholine ⇌ H(+) + L-alpha-glycerophosphocholine + fatty acid anion | intracellular | 3.1.1.5 | MetaCyc_GCZJ_5944_MONOMER | -

Genes: AM1_3515, MetaCyc_GCZJ_3502_MONOMER, AM1_0652, AM1_4240, MetaCyc_GCZJ_645_MONOMER, AM1_1431, MetaCyc_GCZJ_1421_MONOMER, AM1_1261, AM1_3076, AM1_5402, AM1_4768, MetaCyc_GCZJ_2691_MONOMER, MetaCyc_GCZJ_4754_MONOMER, MetaCyc_GCZJ_4755_MONOMER, AM1_2702, AM1_4767, AM1_1155, MetaCyc_GCZJ_1145_MONOMER, MetaCyc_GCZJ_4278_MONOMER, MetaCyc_GCZJ_4488_MONOMER, AM1_0529, AM1_1697, AM1_4875, MetaCyc_GCZJ_523_MONOMER, MetaCyc_GCZJ_4862_MONOMER, AM1_D0245, MetaCyc_GCZJ_7827_MONOMER, MetaCyc_GCZJ_5944_MONOMER